# Biosynthesis of cofactors - Mesorhizobium sp. Pch-S (part 2 of 2)
KEGG pathway mesp01240
Organism: Mesorhizobium sp. Pch-S (Prokaryotes > Bacteria > Alphaproteobacteria > Mesorhizobium)
Genes are placed on KEGG's reference pathway by orthology. The organism may not use every step.

Riboflavin biosynthesis, plants and bacteria, GTP => riboflavin/FMN/FAD (module M00125, partly present):
4. 5-Amino-6-(5'-phospho-D-ribitylamino)uracil => 5-Amino-6-(1-D-ribitylamino)uracil. Reaction R07280. No gene is listed for this step.
5. New starting compound: D-Ribulose 5-phosphate => L-3,4-Dihydroxybutan-2-one 4-phosphate. D-Ribulose 5-phosphate <=> L-3,4-Dihydroxybutan-2-one 4-phosphate + Formate (R07281, EC 4.1.99.12). Catalysed by 3,4-dihydroxy 2-butanone 4-phosphate synthase / GTP cyclohydrolase II: ribB.
6. 5-Amino-6-(1-D-ribitylamino)uracil + L-3,4-Dihydroxybutan-2-one 4-phosphate => 6,7-Dimethyl-8-(D-ribityl)lumazine. 5-Amino-6-(1-D-ribitylamino)uracil + L-3,4-Dihydroxybutan-2-one 4-phosphate <=> 6,7-Dimethyl-8-(D-ribityl)lumazine + 2 H2O + Orthophosphate (R04457, EC 2.5.1.78). Catalysed by 6,7-dimethyl-8-ribityllumazine synthase: C1M53_19825, C1M53_29765.
7. 6,7-Dimethyl-8-(D-ribityl)lumazine => Riboflavin. 2 6,7-Dimethyl-8-(D-ribityl)lumazine <=> Riboflavin + 5-Amino-6-(1-D-ribitylamino)uracil (R00066, EC 2.5.1.9). Catalysed by riboflavin synthase: C1M53_29780.
8. Riboflavin => FMN. ATP + Riboflavin <=> ADP + FMN (R00549, EC 2.7.1.26). Catalysed by riboflavin kinase / FMN adenylyltransferase: C1M53_25580.
9. FMN => FAD. ATP + FMN <=> Diphosphate + FAD (R00161, EC 2.7.7.2). Catalysed by riboflavin kinase / FMN adenylyltransferase: C1M53_25580.

Pimeloyl-ACP biosynthesis, BioC-BioH pathway, malonyl-ACP => pimeloyl-ACP (module M00572, partly present):
1. Malonyl-[acyl-carrier protein] => Malonyl-[acp] methyl ester. Reaction R09543. No gene is listed for this step.
2. Malonyl-[acp] methyl ester => 3-Ketoglutaryl-[acp] methyl ester. Malonyl-[acp] methyl ester + Malonyl-[acyl-carrier protein] <=> 3-Ketoglutaryl-[acp] methyl ester + CO2 + Acyl-carrier protein (R10115, EC 2.3.1.179, 2.3.1.41). Catalysed by 3-oxoacyl-[acyl-carrier-protein] synthase I: C1M53_01930, C1M53_21290; 3-oxoacyl-[acyl-carrier-protein] synthase II: C1M53_24630, C1M53_24635, fabF (C1M53_26020).
3. 3-Ketoglutaryl-[acp] methyl ester => 3-Hydroxyglutaryl-[acp] methyl ester. 3-Ketoglutaryl-[acp] methyl ester + NADPH + H+ <=> 3-Hydroxyglutaryl-[acp] methyl ester + NADP+ (R10116, EC 1.1.1.100). Catalysed by 3-oxoacyl-[acyl-carrier protein] reductase: C1M53_08120, C1M53_08735, fabG (C1M53_26010), C1M53_26970, C1M53_28120, C1M53_28475, C1M53_28710, C1M53_28890.
4. 3-Hydroxyglutaryl-[acp] methyl ester => Enoylglutaryl-[acp] methyl ester. 3-Hydroxyglutaryl-[acp] methyl ester <=> Enoylglutaryl-[acp] methyl ester + H2O (R10117, EC 4.2.1.59). Catalysed by 3-hydroxyacyl-[acyl-carrier-protein] dehydratase: fabZ (C1M53_27020).
5. Enoylglutaryl-[acp] methyl ester => Glutaryl-[acp] methyl ester. Enoylglutaryl-[acp] methyl ester + NADPH + H+ <=> Glutaryl-[acp] methyl ester + NADP+ (R10118, EC 1.3.1.10). Catalysed by enoyl-[acyl-carrier protein] reductase I: C1M53_01600, C1M53_01935.
6. Glutaryl-[acp] methyl ester => 3-Ketopimeloyl-[acp] methyl ester. Glutaryl-[acp] methyl ester + Malonyl-[acyl-carrier protein] <=> 3-Ketopimeloyl-[acp] methyl ester + CO2 + Acyl-carrier protein (R10119, EC 2.3.1.179, 2.3.1.41). Catalysed by 3-oxoacyl-[acyl-carrier-protein] synthase I: C1M53_01930, C1M53_21290; 3-oxoacyl-[acyl-carrier-protein] synthase II: C1M53_24630, C1M53_24635, fabF.
7. 3-Ketopimeloyl-[acp] methyl ester => 3-Hydroxypimeloyl-[acp] methyl ester. 3-Ketopimeloyl-[acp] methyl ester + NADPH + H+ <=> 3-Hydroxypimeloyl-[acp] methyl ester + NADP+ (R10120, EC 1.1.1.100). Catalysed by 3-oxoacyl-[acyl-carrier protein] reductase: C1M53_08120, C1M53_08735, fabG, C1M53_26970, C1M53_28120, C1M53_28475, C1M53_28710, C1M53_28890.
8. 3-Hydroxypimeloyl-[acp] methyl ester => Enoylpimeloyl-[acp] methyl ester. 3-Hydroxypimeloyl-[acp] methyl ester <=> Enoylpimeloyl-[acp] methyl ester + H2O (R10121, EC 4.2.1.59). Catalysed by 3-hydroxyacyl-[acyl-carrier-protein] dehydratase: fabZ.
9. Enoylpimeloyl-[acp] methyl ester => Pimeloyl-[acyl-carrier protein] methyl ester. Enoylpimeloyl-[acp] methyl ester + NADPH + H+ <=> Pimeloyl-[acyl-carrier protein] methyl ester + NADP+ (R10122, EC 1.3.1.10). Catalysed by enoyl-[acyl-carrier protein] reductase I: C1M53_01600, C1M53_01935.
10. Pimeloyl-[acyl-carrier protein] methyl ester => Pimeloyl-[acyl-carrier protein]. Reaction R09725. No gene is listed for this step.

De novo pyrimidine biosynthesis, glutamine (+ PRPP) => UMP (module M00051, partly present):
1. L-Glutamine => Carbamoyl phosphate. 2 ATP + L-Glutamine + HCO3- + H2O <=> 2 ADP + Orthophosphate + L-Glutamate + Carbamoyl phosphate (R00575, EC 6.3.5.5). Catalysed by carbamoyl-phosphate synthase large subunit: C1M53_20500; carbamoyl-phosphate synthase small subunit: C1M53_20635.
2. Carbamoyl phosphate => N-Carbamoyl-L-aspartate. Carbamoyl phosphate + L-Aspartate <=> Orthophosphate + N-Carbamoyl-L-aspartate (R01397, EC 2.1.3.2). Catalysed by aspartate carbamoyltransferase catalytic subunit: pyrB (C1M53_26805).
3. N-Carbamoyl-L-aspartate => (S)-Dihydroorotate. (S)-Dihydroorotate + H2O <=> N-Carbamoyl-L-aspartate (R01993, EC 3.5.2.3). Catalysed by dihydroorotase: C1M53_00425, C1M53_13970, C1M53_26800.
4. (S)-Dihydroorotate => Orotate. (S)-Dihydroorotate + Quinone <=> Orotate + Hydroquinone (R01868, EC 1.3.5.2). Catalysed by dihydroorotate dehydrogenase: C1M53_23550.
5. Orotate + 5-Phospho-alpha-D-ribose 1-diphosphate => Orotidine 5'-phosphate. Orotidine 5'-phosphate + Diphosphate <=> Orotate + 5-Phospho-alpha-D-ribose 1-diphosphate (R01870, EC 2.4.2.10). Catalysed by orotate phosphoribosyltransferase: C1M53_00530.
6. Orotidine 5'-phosphate => UMP. Orotidine 5'-phosphate <=> UMP + CO2 (R00965, EC 4.1.1.23). Catalysed by orotidine-5'-phosphate decarboxylase: C1M53_08555.

NAD biosynthesis, tryptophan => quinolinate => NAD (module M00912, partly present):
1. L-Tryptophan => L-Formylkynurenine. L-Tryptophan + Oxygen <=> L-Formylkynurenine (R00678, EC 1.13.11.11). Catalysed by tryptophan 2,3-dioxygenase: kynA (C1M53_03340).
2. L-Formylkynurenine => L-Kynurenine. Reaction R01959. No gene is listed for this step.
3. L-Kynurenine => 3-Hydroxy-L-kynurenine. Reaction R01960. No gene is listed for this step.
4. 3-Hydroxy-L-kynurenine => 3-Hydroxyanthranilate. 3-Hydroxy-L-kynurenine + H2O <=> 3-Hydroxyanthranilate + L-Alanine (R02668, EC 3.7.1.3). Catalysed by kynureninase: kynU (C1M53_03335).
5. 3-Hydroxyanthranilate => 2-Amino-3-carboxymuconate semialdehyde. 3-Hydroxyanthranilate + Oxygen <=> 2-Amino-3-carboxymuconate semialdehyde (R02665, EC 1.13.11.6). Catalysed by 3-hydroxyanthranilate 3,4-dioxygenase: C1M53_19015.
6. 2-Amino-3-carboxymuconate semialdehyde => Quinolinate. Quinolinate + H2O <=> 2-Amino-3-carboxymuconate semialdehyde (R04293). Non-enzymatic.
7. Quinolinate => Nicotinate D-ribonucleotide. Reaction R03348 (C1M53_11715), as in step 3 of module M00115.
8. Nicotinate D-ribonucleotide => Deamino-NAD+. Reaction R03005 (C1M53_13115), as in step 4 of module M00115.
9. Deamino-NAD+ => NAD+. Reaction R00189 (nadE, C1M53_28505), as in step 5 of module M00115.

Ubiquinone biosynthesis, prokaryotes, chorismate (+ polyprenyl-PP) => ubiquinol (module M00117, partly present):
1. Chorismate <=> 4-Hydroxybenzoate. Reaction R01302. No gene is listed for this step.
2. 4-Hydroxybenzoate + all-trans-Polyprenyl diphosphate => 4-Hydroxy-3-polyprenylbenzoate. all-trans-Polyprenyl diphosphate + 4-Hydroxybenzoate <=> 4-Hydroxy-3-polyprenylbenzoate + Diphosphate (R05000, EC 2.5.1.39). Catalysed by 4-hydroxybenzoate polyprenyltransferase: ubiA (C1M53_01690).
3. 4-Hydroxy-3-polyprenylbenzoate => 2-Polyprenylphenol. Reaction R04985. No gene is listed for this step.
4. 2-Polyprenylphenol => 2-Polyprenyl-6-hydroxyphenol. Reaction R08768. No gene is listed for this step.
5. 2-Polyprenyl-6-hydroxyphenol => 2-Polyprenyl-6-methoxyphenol. 2-Polyprenyl-6-hydroxyphenol + S-Adenosyl-L-methionine <=> 2-Polyprenyl-6-methoxyphenol + S-Adenosyl-L-homocysteine (R08769, EC 2.1.1.222). Catalysed by 2-polyprenyl-6-hydroxyphenyl methylase / 3-demethylubiquinone-9 3-methyltransferase: C1M53_15135.
6. 2-Polyprenyl-6-methoxyphenol => 2-Methoxy-6-all-trans-polyprenyl-1,4-benzoquinol. 2-Polyprenyl-6-methoxyphenol + Oxygen <=> 2-Methoxy-6-all-trans-polyprenyl-1,4-benzoquinol + H2O (R12658, EC 1.14.13.-). Catalysed by 2-octaprenyl-6-methoxyphenol hydroxylase: C1M53_12340, C1M53_27820.
7. 2-Methoxy-6-all-trans-polyprenyl-1,4-benzoquinol => 5-Methoxy-2-methyl-3-(all-trans-polyprenyl)benzene-1,4-diol. S-Adenosyl-L-methionine + 2-Methoxy-6-all-trans-polyprenyl-1,4-benzoquinol <=> S-Adenosyl-L-homocysteine + 5-Methoxy-2-methyl-3-(all-trans-polyprenyl)benzene-1,4-diol (R09737, EC 2.1.1.201). Catalysed by demethylmenaquinone methyltransferase / 2-methoxy-6-polyprenyl-1,4-benzoquinol methylase: C1M53_17580.
8. 5-Methoxy-2-methyl-3-(all-trans-polyprenyl)benzene-1,4-diol => 3-Demethylubiquinol. Reaction R12067. No gene is listed for this step.
9. 3-Demethylubiquinol => Ubiquinol. S-Adenosyl-L-methionine + 3-Demethylubiquinol <=> S-Adenosyl-L-homocysteine + Ubiquinol (R12657, EC 2.1.1.64). Catalysed by 2-polyprenyl-6-hydroxyphenyl methylase / 3-demethylubiquinone-9 3-methyltransferase: C1M53_15135.

Pyridoxal phosphate biosynthesis, erythrose-4P => pyridoxal-P (module M00124, partly present):
1. D-Erythrose 4-phosphate <=> 4-Phospho-D-erythronate. Reaction R01825. No gene is listed for this step.
2. 4-Phospho-D-erythronate <=> 2-Oxo-3-hydroxy-4-phosphobutanoate. Reaction R04210. No gene is listed for this step.
3. 2-Oxo-3-hydroxy-4-phosphobutanoate <=> O-Phospho-4-hydroxy-L-threonine. O-Phospho-4-hydroxy-L-threonine + 2-Oxoglutarate <=> 2-Oxo-3-hydroxy-4-phosphobutanoate + L-Glutamate (R05085, EC 2.6.1.52). Catalysed by phosphoserine aminotransferase: C1M53_13475.
4. O-Phospho-4-hydroxy-L-threonine => 2-Amino-3-oxo-4-phosphonooxybutyrate. O-Phospho-4-hydroxy-L-threonine + NAD+ <=> 2-Amino-3-oxo-4-phosphonooxybutyrate + NADH + H+ (R05681, EC 1.1.1.262). Catalysed by 4-hydroxythreonine-4-phosphate dehydrogenase: C1M53_26050.
5. 2-Amino-3-oxo-4-phosphonooxybutyrate => 3-Amino-2-oxopropyl phosphate. 2-Amino-3-oxo-4-phosphonooxybutyrate <=> 3-Amino-2-oxopropyl phosphate + CO2 (R07406, EC 1.1.1.262). Catalysed by 4-hydroxythreonine-4-phosphate dehydrogenase: C1M53_26050.
6. 3-Amino-2-oxopropyl phosphate => Pyridoxine phosphate. 3-Amino-2-oxopropyl phosphate + 1-Deoxy-D-xylulose 5-phosphate <=> Pyridoxine phosphate + Orthophosphate + 2 H2O (R05838, EC 2.6.99.2). Catalysed by pyridoxine 5-phosphate synthase: C1M53_23705.
7. Pyridoxine phosphate => Pyridoxal phosphate. Pyridoxine phosphate + Oxygen <=> Hydrogen peroxide + Pyridoxal phosphate (R00278, EC 1.4.3.5). Catalysed by pyridoxamine 5'-phosphate oxidase: pdxH (C1M53_01620).

Pantothenate biosynthesis, valine/L-aspartate => pantothenate (module M00119, partly present):
1. L-Valine <=> 3-Methyl-2-oxobutanoic acid. L-Valine + 2-Oxoglutarate <=> 3-Methyl-2-oxobutanoic acid + L-Glutamate (R01214, EC 2.6.1.42). Catalysed by branched-chain amino acid aminotransferase: C1M53_00915, C1M53_20185, C1M53_23590.
2. 3-Methyl-2-oxobutanoic acid => 2-Dehydropantoate. 5,10-Methylenetetrahydrofolate + 3-Methyl-2-oxobutanoic acid + H2O <=> Tetrahydrofolate + 2-Dehydropantoate (R01226, EC 2.1.2.11). Catalysed by 3-methyl-2-oxobutanoate hydroxymethyltransferase: panB (C1M53_30215).
3. 2-Dehydropantoate => (R)-Pantoate. (R)-Pantoate + NADP+ <=> 2-Dehydropantoate + NADPH + H+ (R02472, EC 1.1.1.169). Catalysed by 2-dehydropantoate 2-reductase: C1M53_11005.
4. New starting compound: L-Aspartate => beta-Alanine. Reaction R00489. No gene is listed for this step.
5. (R)-Pantoate + beta-Alanine => Pantothenate. ATP + (R)-Pantoate + beta-Alanine <=> AMP + Diphosphate + Pantothenate (R02473, EC 6.3.2.1). Catalysed by pantoate--beta-alanine ligase: C1M53_30220.

F420 biosynthesis, archaea (module M00378, partly present):
1. 5-Amino-6-(1-D-ribitylamino)uracil => 5-Amino-5-(4-hydroxybenzyl)-6-(D-ribitylimino)-5,6-dihydrouracil. Reaction R12161. No gene is listed for this step.
2. 5-Amino-5-(4-hydroxybenzyl)-6-(D-ribitylimino)-5,6-dihydrouracil => 7,8-Didemethyl-8-hydroxy-5-deazariboflavin. Reaction R12162. No gene is listed for this step.
3. New starting compound: (2S)-2-Phospholactate => (2S)-Lactyl-2-diphospho-5'-guanosine. Reaction R09397. No gene is listed for this step.
4. (2S)-Lactyl-2-diphospho-5'-guanosine + 7,8-Didemethyl-8-hydroxy-5-deazariboflavin => Coenzyme F420-0. 7,8-Didemethyl-8-hydroxy-5-deazariboflavin + (2S)-Lactyl-2-diphospho-5'-guanosine <=> Coenzyme F420-0 + GMP (R09398, EC 2.7.8.28). Catalysed by LPPG:FO 2-phospho-L-lactate transferase: C1M53_21075.
5. Coenzyme F420-0 => Coenzyme F420-1. Coenzyme F420-0 + GTP + L-Glutamate <=> Coenzyme F420-1 + GDP + Orthophosphate (R09399, EC 6.3.2.31). Catalysed by coenzyme F420-0:L-glutamate ligase / coenzyme F420-1:gamma-L-glutamate ligase: C1M53_21070.
6. Coenzyme F420-1 => Coenzyme F420. Coenzyme F420-1 + GTP + L-Glutamate <=> Coenzyme F420 + GDP + Orthophosphate (R09400, EC 6.3.2.34). Catalysed by coenzyme F420-0:L-glutamate ligase / coenzyme F420-1:gamma-L-glutamate ligase: C1M53_21070.

Further reactions:
  1-Deoxy-D-xylulose 5-phosphate + Iminoglycine + Thiocarboxy-[sulfur-carrier protein] => 2-[(2R,5Z)-2-Carboxy-4-methylthiazol-5(2H)-ylidene]ethyl phosphate. 1-Deoxy-D-xylulose 5-phosphate + Iminoglycine + Thiocarboxy-[sulfur-carrier protein] <=> 2-[(2R,5Z)-2-Carboxy-4-methylthiazol-5(2H)-ylidene]ethyl phosphate + Sulfur-carrier protein + 2 H2O (R10247, EC 2.8.1.10). Catalysed by thiazole synthase: C1M53_04915.
  4-Amino-2-methyl-5-(phosphooxymethyl)pyrimidine => 4-Amino-5-hydroxymethyl-2-methylpyrimidine diphosphate. ATP + 4-Amino-2-methyl-5-(phosphooxymethyl)pyrimidine <=> ADP + 4-Amino-5-hydroxymethyl-2-methylpyrimidine diphosphate (R04509, EC 2.7.4.7). Catalysed by hydroxymethylpyrimidine/phosphomethylpyrimidine kinase: C1M53_04905.
  4-Amino-5-hydroxymethyl-2-methylpyrimidine diphosphate + 2-(2-Carboxy-4-methylthiazol-5-yl)ethyl phosphate => Thiamin monophosphate. 4-Amino-5-hydroxymethyl-2-methylpyrimidine diphosphate + 2-(2-Carboxy-4-methylthiazol-5-yl)ethyl phosphate <=> Thiamin monophosphate + Diphosphate + CO2 (R10712, EC 2.5.1.3). Catalysed by thiamine-phosphate pyrophosphorylase: C1M53_04910, C1M53_13515.
  Demethylmenaquinol => Menaquinol. Demethylmenaquinol + S-Adenosyl-L-methionine <=> Menaquinol + S-Adenosyl-L-homocysteine (R09736, EC 2.1.1.163). Catalysed by demethylmenaquinone methyltransferase / 2-methoxy-6-polyprenyl-1,4-benzoquinol methylase: C1M53_17580.
  Coproporphyrin III => Fe-coproporphyrin III. Fe-coproporphyrin III + 2 H+ <=> Coproporphyrin III + Fe2+ (R11329, EC 4.99.1.9). Catalysed by protoporphyrin/coproporphyrin ferrochelatase: C1M53_17980.
  Glycine => Iminoglycine. Glycine + Oxygen <=> Iminoglycine + Hydrogen peroxide (R07463, EC 1.4.3.19). Catalysed by glycine oxidase: thiO (C1M53_04925).
  Glycine => 5-Aminolevulinate. Succinyl-CoA + Glycine <=> 5-Aminolevulinate + CoA + CO2 (R00830, EC 2.3.1.37). Catalysed by 5-aminolevulinate synthase: hemA (C1M53_23615).
  Sirohydrochlorin => Siroheme. Siroheme + 2 H+ <=> Fe2+ + Sirohydrochlorin (R02864, EC 4.99.1.4). Catalysed by uroporphyrin-III C-methyltransferase / precorrin-2 dehydrogenase / sirohydrochlorin ferrochelatase: cobA.
  D-Glucose 1-phosphate => UDP-glucose. UTP + D-Glucose 1-phosphate <=> Diphosphate + UDP-glucose (R00289, EC 2.7.7.9). Catalysed by UTP--glucose-1-phosphate uridylyltransferase: C1M53_12885, galU (C1M53_17955).
  UDP-glucose => UDP-glucuronate. UDP-glucose + H2O + 2 NAD+ <=> UDP-glucuronate + 2 NADH + 2 H+ (R00286, EC 1.1.1.22). Catalysed by UDPglucose 6-dehydrogenase: C1M53_01210, C1M53_17215.
  Thiamin monophosphate => Thiamine. Thiamin monophosphate + H2O <=> Thiamine + Orthophosphate (R02135, EC 3.1.3.1). Catalysed by alkaline phosphatase: C1M53_29795, C1M53_31090.
  Thiamine => Thiamin diphosphate. ATP + Thiamine <=> AMP + Thiamin diphosphate (R00619, EC 2.7.6.2). Catalysed by thiamine pyrophosphokinase: C1M53_13410.
  7,8-Diaminononanoate => Dethiobiotin. ATP + 7,8-Diaminononanoate + CO2 <=> ADP + Orthophosphate + Dethiobiotin (R03182, EC 6.3.3.3). Catalysed by dethiobiotin synthetase: C1M53_30455.
  Dethiobiotin => Biotin. Dethiobiotin + Sulfur donor + 2 S-Adenosyl-L-methionine + 2 e- + 2 H+ <=> Biotin + 2 L-Methionine + 2 5'-Deoxyadenosine (R01078, EC 2.8.1.6). Catalysed by biotin synthase: bioB (C1M53_30450).
  3-Aminopropanal => beta-Alanine. 3-Aminopropanal + NAD+ + H2O <=> beta-Alanine + NADH + H+ (R00904, EC 1.2.1.3). Catalysed by aldehyde dehydrogenase (NAD+): C1M53_03060, C1M53_05335, C1M53_21185.
  8-Amino-7-(carboxyamino)nonanoate => Dethiobiotin. 8-Amino-7-(carboxyamino)nonanoate + ATP <=> Dethiobiotin + ADP + Orthophosphate (R12934, EC 6.3.3.3). Catalysed by dethiobiotin synthetase: C1M53_30455.
  Chorismate => 4-Amino-4-deoxychorismate. Chorismate + L-Glutamine <=> 4-Amino-4-deoxychorismate + L-Glutamate (R01716, EC 2.6.1.85). Catalysed by para-aminobenzoate synthetase component I: C1M53_18035.
  4-Amino-4-deoxychorismate => 4-Aminobenzoate. 4-Amino-4-deoxychorismate <=> 4-Aminobenzoate + Pyruvate (R05553, EC 4.1.3.38). Catalysed by 4-amino-4-deoxychorismate lyase: C1M53_18030.
  Phylloquinone => Phylloquinol. Phylloquinone + NADH + H+ <=> Phylloquinol + NAD+ (R03816, EC 1.6.5.2). Catalysed by NAD(P)H dehydrogenase (quinone): C1M53_11390; NAD(P)H dehydrogenase (quinone): C1M53_20855, C1M53_20900, C1M53_30515.
  Heme => Heme O. Heme + H2O + trans,trans-Farnesyl diphosphate <=> Heme O + Diphosphate (R07411, EC 2.5.1.141). Catalysed by heme o synthase: C1M53_01465.
  Heme O => Heme A. Heme O + H2O + 2 Acceptor <=> Heme A + 2 Reduced acceptor (R07412, EC 1.17.99.9). Catalysed by heme a synthase: C1M53_29095.
  GTP => 7,8-Dihydroneopterin 3'-triphosphate. GTP + H2O <=> 7,8-Dihydroneopterin 3'-triphosphate + Formate (R00424, EC 3.5.4.16). Catalysed by GTP cyclohydrolase IA: folE.
  4-Methyl-5-(2-phosphooxyethyl)thiazole + 4-Amino-5-hydroxymethyl-2-methylpyrimidine diphosphate => Thiamin monophosphate. 4-Amino-5-hydroxymethyl-2-methylpyrimidine diphosphate + 4-Methyl-5-(2-phosphooxyethyl)thiazole <=> Diphosphate + Thiamin monophosphate (R03223, EC 2.5.1.3). Catalysed by thiamine-phosphate pyrophosphorylase: C1M53_04910, C1M53_13515.
  Menaquinone => Menaquinol. Menaquinone + H+ + NADH <=> Menaquinol + NAD+ (R02964, EC 1.6.5.2). Catalysed by NAD(P)H dehydrogenase (quinone): C1M53_11390; NAD(P)H dehydrogenase (quinone): C1M53_20855, C1M53_20900, C1M53_30515.
  NAD+ => NADP+. ATP + NAD+ <=> ADP + NADP+ (R00104, EC 2.7.1.23). Catalysed by NAD+ kinase: C1M53_30125.
  Dihydrofolate <=> Folate. Dihydrofolate + NAD+ <=> Folate + NADH + H+ (R02235, EC 1.5.1.3). Catalysed by dihydrofolate reductase: C1M53_22895.
  Folate => Tetrahydrofolate. Tetrahydrofolate + 2 NAD+ <=> Folate + 2 NADH + 2 H+ (R00937, EC 1.5.1.3). Catalysed by dihydrofolate reductase: C1M53_22895.
  Tetrahydrofolate <=> THF-L-glutamate. ATP + Tetrahydrofolate + L-Glutamate <=> ADP + Orthophosphate + THF-L-glutamate (R00942, EC 6.3.2.17). Catalysed by dihydrofolate synthase / folylpolyglutamate synthase: C1M53_09960.
  Folate => Tetrahydrofolate. Tetrahydrofolate + 2 NADP+ <=> Folate + 2 NADPH + 2 H+ (R00940, EC 1.5.1.3). Catalysed by dihydrofolate reductase: C1M53_22895.
  Dihydrofolate <=> Folate. Dihydrofolate + NADP+ <=> Folate + NADPH + H+ (R02236, EC 1.5.1.3). Catalysed by dihydrofolate reductase: C1M53_22895.
  UDP-glucuronate <=> UDP-D-galacturonate (R01385, EC 5.1.3.6). Catalysed by UDP-glucuronate 4-epimerase: C1M53_01320.
  4-Amino-5-hydroxymethyl-2-methylpyrimidine => 4-Amino-2-methyl-5-(phosphooxymethyl)pyrimidine. ATP + 4-Amino-5-hydroxymethyl-2-methylpyrimidine <=> ADP + 4-Amino-2-methyl-5-(phosphooxymethyl)pyrimidine (R03471, EC 2.7.1.49). Catalysed by hydroxymethylpyrimidine/phosphomethylpyrimidine kinase: C1M53_04905.
  Enzyme N6-(dihydrolipoyl)lysine <=> Enzyme N6-(lipoyl)lysine. Enzyme N6-(dihydrolipoyl)lysine + NAD+ <=> Enzyme N6-(lipoyl)lysine + NADH + H+ (R07618, EC 1.8.1.4). Catalysed by dihydrolipoyl dehydrogenase: lpdA (C1M53_11685), C1M53_11955, lpdA (C1M53_27215).
  Pyridoxal <=> Pyridoxal phosphate. ATP + Pyridoxal <=> ADP + Pyridoxal phosphate (R00174, EC 2.7.1.35). Catalysed by pyridoxine kinase: C1M53_12545.
  L-Methionine => S-Adenosyl-L-methionine. Orthophosphate + Diphosphate + S-Adenosyl-L-methionine <=> ATP + L-Methionine + H2O (R00177, EC 2.5.1.6). Catalysed by S-adenosylmethionine synthetase: C1M53_02060.
  Nicotinamide => Nicotinate. Nicotinamide + H2O <=> Nicotinate + Ammonia (R01268, EC 3.5.1.19). Catalysed by nicotinamidase/pyrazinamidase: C1M53_10280.
  Nicotinate => Nicotinate D-ribonucleotide. Nicotinate D-ribonucleotide + Diphosphate + ADP + Orthophosphate <=> Nicotinate + 5-Phospho-alpha-D-ribose 1-diphosphate + ATP + H2O + H+ (R01724, EC 6.3.4.21). Catalysed by nicotinate phosphoribosyltransferase: pncB (C1M53_09670).
  Cob(I)alamin => Cobamide coenzyme. ATP + Cob(I)alamin <=> Triphosphate + Cobamide coenzyme (R01492, EC 2.5.1.17). Catalysed by cob(I)alamin adenosyltransferase: C1M53_14945; cob(I)alamin adenosyltransferase: cobO.
  Pyridoxine <=> Pyridoxine phosphate. ATP + Pyridoxine <=> ADP + Pyridoxine phosphate (R01909, EC 2.7.1.35). Catalysed by pyridoxine kinase: C1M53_12545.
  3-(4-Hydroxyphenyl)pyruvate => Homogentisate. 3-(4-Hydroxyphenyl)pyruvate + Oxygen <=> Homogentisate + CO2 (R02521, EC 1.13.11.27). Catalysed by 4-hydroxyphenylpyruvate dioxygenase: hppD (C1M53_25795).
  L-Cysteine => [Enzyme]-S-sulfanylcysteine. [Enzyme]-cysteine + L-Cysteine <=> [Enzyme]-S-sulfanylcysteine + L-Alanine (R07460, EC 2.8.1.7). Catalysed by cysteine desulfurase: C1M53_31230.
  Reduced FMN => Dimethylbenzimidazole. Reduced FMN + Oxygen <=> Dimethylbenzimidazole + D-Erythrose 4-phosphate + H2O (R09083, EC 1.13.11.79). Catalysed by 5,6-dimethylbenzimidazole synthase: bluB (C1M53_01545).
  7,8-Dihydrobiopterin => Tetrahydrobiopterin. Tetrahydrobiopterin + NADP+ <=> 7,8-Dihydrobiopterin + NADPH + H+ (R11765, EC 1.5.1.3). Catalysed by dihydrofolate reductase: C1M53_22895.
  THF-polyglutamate <=> THF-polyglutamate. ATP + THF-polyglutamate(n) + L-Glutamate <=> ADP + Orthophosphate + THF-polyglutamate(n+1) (R04241, EC 6.3.2.17). Catalysed by dihydrofolate synthase / folylpolyglutamate synthase: C1M53_09960.

Modules complete in this genome:
  Tetrahydrofolate biosynthesis, GTP => THF (M00126)
  Adenine ribonucleotide biosynthesis, IMP => ADP,ATP (M00049)
  Pyrimidine ribonucleotide biosynthesis, UMP => UDP/UTP,CDP/CTP (M00052)
  C1-unit interconversion, prokaryotes (M00140)
  NAD biosynthesis, aspartate => quinolinate => NAD (M00115)
  Glutathione biosynthesis, glutamate => glutathione (M00118)
  Coenzyme A biosynthesis, pantothenate => CoA (M00120)
  Lipoic acid biosynthesis, plants and bacteria, octanoyl-ACP => dihydrolipoyl-E2/H (M00881)
  Molybdenum cofactor biosynthesis, GTP => molybdenum cofactor (M00880)
  Cobalamin biosynthesis, aerobic, uroporphyrinogen III => precorrin 2 => cobyrinate a,c-diamide (M00925)
